Chloroalkane and chloroalkene degradation in Brucella suis VBI22
Subsystem of Path2Models BMID000000140389, a genome-scale metabolic model of Brucella suis VBI22. It holds 6 reactions and 7 genes.
The model assigns no subsystems; reactions are grouped by the KEGG pathway of their KEGG reaction, so a group may be only a fragment of its pathway. Arrows are two-way because the pipeline did not curate directions.

- H(+) + NADH(2-) + trans-3-Chloroallyl aldehyde ⇌ 3-chloroprop-2-en-1-ol + NAD(+) in the intracellular. trans-3-Chloro-2-propene-1-ol:NAD+ oxidoreductase (EC 1.1.1.1), encoded by BSVBI22_A0203 or BSVBI22_A1057.
- H(+) + NADH(2-) + cis-3-Chloroallyl aldehyde ⇌ cis-3-chloroprop-2-en-1-ol + NAD(+) in the intracellular. cis-3-chloro-2-propene-1-ol:NAD+ oxidoreductase (EC 1.1.1.1), encoded by BSVBI22_A0203 or BSVBI22_A1057.
- 2 H(+) + NADH(2-) + chloroacetate ⇌ chloroacetaldehyde + H2O + NAD(+) in the intracellular. Chloroacetaldehyde:NAD+ oxidoreductase (EC 1.2.1.-, 1.2.1.3), encoded by BSVBI22_A0210 or BSVBI22_B0899.
- H2O + trans-3-Chloroallyl aldehyde ⇌ 2 H(+) + 3-chloroacrylate in the intracellular. R05237 (EC 1.2.1.3), encoded by BSVBI22_A0210 or BSVBI22_B0899.
- H2O + cis-3-Chloroallyl aldehyde ⇌ 2 H(+) + cis-3-Chloroacrylic acid in the intracellular. R05238 (EC 1.2.1.3), encoded by BSVBI22_A0210 or BSVBI22_B0899.
- H(+) + glycolate + Cl(-) ⇌ chloroacetate + H2O in the intracellular. Chloroacetic acid halidohydrolase (EC 3.8.1.10, 3.8.1.2, 3.8.1.3, 3.8.1.9), encoded by BSVBI22_A0493 or BSVBI22_A0561 or MetaCyc_GJTI_567_MONOMER.